Cardiolipin Biosynthesis CL(14:0/20:2(11Z,14Z)/16:0/18:4(6Z,9Z,12Z,15Z)) (SMP0201682, PW203375)

Organism: Homo sapiens
Category: Metabolite Pathway / Metabolic

Reactions among these elements:
1. Dihydroxyacetone phosphate + NADH => Glycerol 3-phosphate + NAD; enzyme: Glycerol-3-phosphate dehydrogenase [NAD(+)], cytoplasmic (GPD1)
2. Tetradecanoyl-CoA  + Glycerol 3-phosphate => Coenzyme A + LysoPA(14:0/0:0); enzyme: Glycerol-3-phosphate acyltransferase (GPAM), glycerol-3-phosphate acyltransferase
3. LysoPA(14:0/0:0) + Eicosadienoyl-CoA => Coenzyme A + PA(14:0/20:2(11Z,14Z)); enzyme: 1-Acyl-sn-glycerol-3-phosphate acyltransferase epsilon

Proteins:
Glycerol-3-phosphate dehydrogenase [NAD(+)], cytoplasmic (GPD1, P21695); 1-Acyl-sn-glycerol-3-phosphate acyltransferase epsilon (AGPAT5, Q9NUQ2); Phosphatidate cytidylyltransferase 2 (CDS2, O95674); CDP-diacylglycerol--glycerol-3-phosphate 3-phosphatidyltransferase, mitochondrial (PGS1, Q32NB8); Phosphatidylglycerophosphatase and protein-tyrosine phosphatase 1 (PTPMT1, Q8WUK0); Cardiolipin synthase (CRLS1, Q9UJA2); Glycerol-3-phosphate acyltransferase

Genes in the diagram:
GPAM

Metabolites:
Coenzyme A; Cytidine monophosphate; Cytidine triphosphate; Dihydroxyacetone phosphate; Eicosadienoyl-CoA; Glycerol 3-phosphate; Hydrogen Ion; LysoPA(14:0/0:0); NAD; NADH; PA(14:0/20:2(11Z,14Z)); PG(16:0/16:0); Phosphate; Pyrophosphate; Tetradecanoyl-CoA ; Water

Summary:
Cardiolipin (CL) is an important component of the inner mitochondrial membrane where it constitutes about 20% of the total lipid composition. It is essential for the optimal function of numerous enzymes that are involved in mitochondrial energy metabolism (Wikipedia). Cardiolipin biosynthesis occurs mainly in the mitochondria, but there also exists an alternative synthesis route for CDP-diacylglycerol that takes place in the endoplasmic reticulum. This second route may supplement this pathway. All membrane-localized enzymes are coloured dark green in the image. First, dihydroxyacetone phosphate (or glycerone phosphate) from glycolysis is used by the cytosolic enzyme glycerol-3-phosphate dehydrogenase [NAD(+)] to synthesize sn-glycerol 3-phosphate. Second, the mitochondrial outer membrane enzyme glycerol-3-phosphate acyltransferase esterifies an acyl-group to the sn-1 position of sn-glycerol 3-phosphate to form 1-acyl-sn-glycerol 3-phosphate (lysophosphatidic acid or LPA). Third, the enzyme 1-acyl-sn-glycerol-3-phosphate acyltransferase converts LPA into phosphatidic acid (PA or 1,2-diacyl-sn-glycerol 3-phosphate) by esterifying an acyl-group to the sn-2 position of the glycerol backbone. PA is then transferred to the inner mitochondrial membrane to continue cardiolipin synthesis. Fourth, magnesium-dependent phosphatidate cytidylyltransferase catalyzes the conversion of PA into CDP-diacylglycerol. Fifth, CDP-diacylglycerol--glycerol-3-phosphate 3-phosphatidyltransferase synthesizes phosphatidylglycerophosphate (PGP). Sixth, phosphatidylglycerophosphatase and protein-tyrosine phosphatase dephosphorylates PGP to form phosphatidylglycerol (PG). Last, cardiolipin synthase catalyzes the synthesis of cardiolipin by transferring a phosphatidyl group from a second CDP-diacylglycerol to PG. It requires a divalent metal cation cofactor.

References:
PMID 16678169, PMID 21173190, PMID 22409430, PMID 16460752, PMID 24549054, PMID 7772607, PMID 14702039, PMID 17974005